AGORA 1.03 Bifidobacterium longum infantis 157F-NC: Citric acid cycle
Organism: Bifidobacterium longum infantis 157F-NC
16 reactions and 7 genes.

1. Aconitase (ACONT), EC 4.2.1.3
   Citrate <-> Isocitrate  (cytosol)
   Genes: 565040.3.peg.1277

2. aconitase (half-reaction B, Isocitrate hydro-lyase) (ACONTb), EC 4.2.1.3
   cis-Aconitate + H2O <-> Isocitrate  (cytosol)
   Genes: 565040.3.peg.1277

3. Isocitrate Dehydrogenase (NADP) (ICDHy)
   Isocitrate + NADP+ -> 2-Oxoglutarate + CO2 + NADPH  (cytosol)
   Genes: 565040.3.peg.1159

4. aconitase (half-reaction A, Citrate hydro-lyase) (ACONTa), EC 4.2.1.3
   Citrate <-> cis-Aconitate + H2O  (cytosol)
   Genes: 565040.3.peg.1277

5. Oxaloacetate synthase, reversible (OAASr)
   Citrate + CoA + H+ <-> Acetyl-CoA + H2O + Oxaloacetate  (cytosol)
   Genes: 565040.3.peg.1624

6. Malate Dehydrogenase (MDH), EC 1.1.1.299, 1.1.1.37
   (S)-malate(2-) + NAD+ <-> H+ + NADH + Oxaloacetate  (cytosol)

7. phosphoenolpyruvate carboxykinase (PPCK), EC 4.1.1.49
   ATP + Oxaloacetate -> ADP + CO2 + Phosphoenolpyruvate  (cytosol)

8. succinate dehyrdogenase (SUCD4)
   FADH2 + Ubiquinone-8 <-> FAD + Ubiquinol-8  (cytosol)
   Genes: 565040.3.peg.729 and 565040.3.peg.730

9. fumarate reductase (FRD2)
   Fumarate + Menaquinol 8 -> Menaquinone 8 + Succinate  (cytosol)
   Genes: 565040.3.peg.729 and 565040.3.peg.730

10. succinate dehydrogenase (irreversible) (menaquinone8) (SUCDimq)
   Menaquinone 8 + Succinate -> Fumarate + Menaquinol 8  (cytosol)
   Genes: 565040.3.peg.729 and 565040.3.peg.730

11. fumarate reductase (FRD3), EC 1.3.99.1
   2-Demethylmenaquinol 8 + Fumarate -> 2-Demethylmenaquinone 8 + Succinate  (cytosol)
   Genes: 565040.3.peg.729 and 565040.3.peg.730

12. succinate dehydrogenase (SUCD1), EC 1.3.5.1
   FAD + Succinate <-> FADH2 + Fumarate  (cytosol)
   Genes: 565040.3.peg.729 and 565040.3.peg.730

13. fumarate reductase (FRD7)
   Fumarate + Ubiquinol-8 -> Ubiquinone-8 + Succinate  (cytosol)

14. succinate dehydrogenase (irreversible) (SUCDi)
   Ubiquinone-8 + Succinate -> Fumarate + Ubiquinol-8  (cytosol)
   Genes: 565040.3.peg.729 and 565040.3.peg.730

15. Fumarase (FUM), EC 4.2.1.2
   Fumarate + H2O <-> (S)-malate(2-)  (cytosol)

16. succinyl-CoA synthetase (ADP-forming) (SUCOAS), EC 6.2.1.5
   ATP + CoA + Succinate <-> ADP + phosphate + Succinyl-CoA  (cytosol)
   Genes: 565040.3.peg.1045 and 565040.3.peg.1046

Genes: 565040.3.peg.1277, 565040.3.peg.729, 565040.3.peg.730, 565040.3.peg.1159, 565040.3.peg.1624, 565040.3.peg.1045, 565040.3.peg.1046